AGORA2 Staphylococcus aureus subsp aureus CGS01: Glycolysis/gluconeogenesis
Organism: Staphylococcus aureus subsp aureus CGS01
33 reactions and 33 genes.

1. 6-phospho-beta-glucosidase, EC 3.2.1.86
   Water + Salicin 6-phosphate => 2-(Hydroxymethyl)phenol + D-Glucose 6-phosphate  (cytosol)
   Genes: CGSSA01_RS17740

2. alpha-D-Glucose 6-phosphate ketol-isomerase, EC 5.3.1.9
   D-Glucose 6-phosphate <=> beta-D-glucose 6-phosphate  (cytosol)
   Genes: CGSSA01_RS23215

3. beta-D-Glucose 6-phosphate ketol-isomerase, EC 5.3.1.9
   beta-D-glucose 6-phosphate <=> D-Fructose 6-phosphate  (cytosol)
   Genes: CGSSA01_RS23215

4. Phosphofructokinase, EC 2.7.1.11
   ATP + D-Fructose 6-phosphate => ADP + D-Fructose 1,6-bisphosphate + proton  (cytosol)
   Genes: 543539.3.1461_22.peg

5. Fructose-Bisphosphate Aldolase, EC 4.1.2.13
   D-Fructose 1,6-bisphosphate <=> Dihydroxyacetone phosphate + Glyceraldehyde 3-phosphate  (cytosol)
   Genes: 543539.3.1637_4.peg or 543539.3.1671_5.peg

6. Triose-Phosphate Isomerase, EC 5.3.1.1
   Dihydroxyacetone phosphate <=> Glyceraldehyde 3-phosphate  (cytosol)
   Genes: 543539.3.2288_45.peg

7. Glyceraldehyde-3-Phosphate Dehydrogenase, EC 1.2.1.12, 1.2.1.59
   Glyceraldehyde 3-phosphate + Nicotinamide adenine dinucleotide + hydrogenphosphate <=> 3-Phospho-D-glyceroyl phosphate + proton + Nicotinamide adenine dinucleotide - reduced  (cytosol)

8. Acylphosphatase, EC 3.6.1.7
   3-Phospho-D-glyceroyl phosphate + Water => 3-Phospho-D-glycerate + proton + hydrogenphosphate  (cytosol)
   Genes: CGSSA01_RS29480

9. Phosphoglycerate Kinase, EC 2.7.2.3
   3-Phospho-D-glycerate + ATP <=> 3-Phospho-D-glyceroyl phosphate + ADP  (cytosol)
   Genes: 543539.3.2287_30.peg

10. D-Glyceraldehyde-3-phosphate:NADP+ oxidoreductase(phosphorylating), EC 1.2.1.13, 1.2.1.59
   Glyceraldehyde 3-phosphate + Nicotinamide adenine dinucleotide phosphate + hydrogenphosphate <=> 3-Phospho-D-glyceroyl phosphate + proton + Nicotinamide adenine dinucleotide phosphate - reduced  (cytosol)
   Genes: 543539.3.2327_12.peg

11. Phosphoglycerate Mutase, EC 5.4.2.1, 5.4.2.11, 5.4.2.12
   D-Glycerate 2-phosphate <=> 3-Phospho-D-glycerate  (cytosol)
   Genes: 543539.3.1306_33.peg or 543539.3.2289_34.peg

12. Fructose-Bisphosphatase, EC 3.1.3.11
   D-Fructose 1,6-bisphosphate + Water => D-Fructose 6-phosphate + hydrogenphosphate  (cytosol)
   Genes: 543539.3.1547_9.peg

13. Glucose-6-Phosphate Isomerase, EC 5.3.1.9
   D-Glucose 6-phosphate <=> D-Fructose 6-phosphate  (cytosol)
   Genes: 543539.3.1437_27.peg

14. Phosphoglucomutase, EC 5.4.2.2, 5.4.2.5, 5.4.2.8
   D-Glucose 1-phosphate <=> D-Glucose 6-phosphate  (cytosol)

15. Salicin 6 phosphate glucohydrolase, EC 3.2.1.86
   Water + Salicin 6-phosphate => 2-(Hydroxymethyl)phenol + beta-D-glucose 6-phosphate  (cytosol)
   Genes: CGSSA01_RS17740

16. Arbutin 6-phosphate glucohydrolase, EC 3.2.1.86
   Arbutin 6-phosphate + Water => D-Glucose 6-phosphate + Hydroquinone  (cytosol)
   Genes: CGSSA01_RS17740

17. Arbutin 6-phosphate glucohydrolase, EC 3.2.1.86
   Arbutin 6-phosphate + Water => beta-D-glucose 6-phosphate + Hydroquinone  (cytosol)
   Genes: CGSSA01_RS17740

18. alcohol dehydrogenase (ethanol), EC 1.1.1.1, 1.1.1.71
   Ethanol + Nicotinamide adenine dinucleotide <=> Acetaldehyde + proton + Nicotinamide adenine dinucleotide - reduced  (cytosol)
   Genes: CGSSA01_RS26815 or CGSSA01_RS18310 or CGSSA01_RS29040

19. Aldehyde Dehydrogenase (Acetaldehyde, NAD), EC 1.2.1.3, 1.2.1.5
   Acetaldehyde + Water + Nicotinamide adenine dinucleotide => Acetate + 2 proton + Nicotinamide adenine dinucleotide - reduced  (cytosol)
   Genes: CGSSA01_RS24460 or CGSSA01_RS27940

20. Acetyl Coenzyme A Synthetase, EC 6.2.1.1
   Acetate + ATP + Coenzyme A => Acetyl-CoA + AMP + Diphosphate  (cytosol)
   Genes: CGSSA01_RS23500

21. pyruvate dehydrogenase (dihydrolipoamide) reversible, EC 2.3.1.12
   S-Acetyldihydrolipoamide + Coenzyme A <=> Acetyl-CoA + dihydrolipoamide  (cytosol)
   Genes: CGSSA01_RS28390

22. pyruvate dehydrogenase (dihydrolipoamide dehydrogenase), EC 1.8.1.4
   dihydrolipoamide + Nicotinamide adenine dinucleotide => proton + lipoamide + Nicotinamide adenine dinucleotide - reduced  (cytosol)
   Genes: CGSSA01_RS16675 or CGSSA01_RS28395 or CGSSA01_RS26710

23. Thiamin diphosphate carboxylase
   Acetaldehyde + Thiamine diphosphate <=> Hydroxy ethyl Thiamin diphosphate  (cytosol)
   Genes: CGSSA01_RS18125

24. aldehyde dehydrogenase D glyceraldehyde NAD
   D-Glyceraldehyde + Water + Nicotinamide adenine dinucleotide => D-glycerate + 2 proton + Nicotinamide adenine dinucleotide - reduced  (cytosol)
   Genes: CGSSA01_RS27940 or CGSSA01_RS24460

25. 6-phospho-beta-glucosidase, EC 3.2.1.86
   6-Phospho-beta-D-glucosyl-(1,4)-D-glucose + Water => D-Glucose 6-phosphate + D-glucose  (cytosol)
   Genes: CGSSA01_RS17740

26. aldose 1-epimerase (glucose), reversible, EC 5.1.3.3
   beta D-glucose <=> D-glucose  (cytosol)
   Genes: CGSSA01_RS18475

27. Hexokinase (D-Glucose:ATP), EC 2.7.1.1, 2.7.1.2
   ATP + D-glucose => ADP + D-Glucose 6-phosphate + proton  (cytosol)
   Genes: CGSSA01_RS16535

28. Enolase, EC 4.2.1.11
   D-Glycerate 2-phosphate <=> Water + Phosphoenolpyruvate  (cytosol)
   Genes: 543539.3.2290_3.peg

29. Pyruvate Kinase, EC 2.7.1.40
   ADP + proton + Phosphoenolpyruvate => ATP + Pyruvate  (cytosol)
   Genes: 543539.3.1460_36.peg

30. L-Lactate Dehydrogenase, EC 1.1.1.27
   L-lactate + Nicotinamide adenine dinucleotide <=> proton + Nicotinamide adenine dinucleotide - reduced + Pyruvate  (cytosol)
   Genes: CGSSA01_RS17875 or CGSSA01_RS24205

31. fructose-1-phosphate kinase, EC 2.7.1.56
   ATP + D-Fructose 1-phosphate => ADP + D-Fructose 1,6-bisphosphate + proton  (cytosol)
   Genes: CGSSA01_RS19220 and CGSSA01_RS21660

32. ATPD-glucose 6-phosphotransferase, EC 2.7.1.1
   ATP + beta D-glucose => ADP + beta-D-glucose 6-phosphate + proton  (cytosol)
   Genes: CGSSA01_RS16535

33. Phosphofructokinase, EC 2.7.1.11
   ATP + D-Tagatose 6-phosphate => ADP + proton + D-Tagatose 1,6-biphosphate  (cytosol)
   Genes: (CGSSA01_RS21660 and CGSSA01_RS19220) or CGSSA01_RS23325

Genes: CGSSA01_RS17740, CGSSA01_RS23500, CGSSA01_RS29480, CGSSA01_RS26815, CGSSA01_RS18310, CGSSA01_RS29040, CGSSA01_RS24460, CGSSA01_RS27940, 543539.3.2290_3.peg, 543539.3.1637_4.peg, 543539.3.1671_5.peg, 543539.3.1547_9.peg, CGSSA01_RS19220, CGSSA01_RS21660, CGSSA01_RS23215, CGSSA01_RS18475, 543539.3.2327_12.peg, CGSSA01_RS16535, CGSSA01_RS17875, CGSSA01_RS24205, CGSSA01_RS28390, CGSSA01_RS16675, CGSSA01_RS28395, CGSSA01_RS26710, 543539.3.1461_22.peg, CGSSA01_RS23325, 543539.3.1437_27.peg, 543539.3.2287_30.peg, 543539.3.1306_33.peg, 543539.3.2289_34.peg, 543539.3.1460_36.peg, CGSSA01_RS18125, 543539.3.2288_45.peg